Model Exported from COBRA Toolbox (pwendering/COMMIT): Transport (part 1 of 2)
Organism: an organism or community that the file does not name
266 reactions and 210 genes.
The model file names no subsystems; reactions are grouped by the subsystem or pathway that their identifiers have in BiGG, VMH, KEGG or MetaCyc, so a group may be only a fragment of its pathway.

1. MNXR94750_e
   2-Acyl-sn-glycero-3-phosphoethanolamine (n-C12:0) [extracellular space] -> 2-Acyl-sn-glycero-3-phosphoethanolamine (n-C12:0) [cytosol]

2. MNXR94751_e
   2-Acyl-sn-glycero-3-phosphoethanolamine (n-C14:0) [extracellular space] -> 2-Acyl-sn-glycero-3-phosphoethanolamine (n-C14:0) [cytosol]

3. MNXR94752_e
   2-Acyl-sn-glycero-3-phosphoethanolamine (n-C14:1) [extracellular space] -> 2-Acyl-sn-glycero-3-phosphoethanolamine (n-C14:1) [cytosol]

4. MNXR94754_e
   2-Acyl-sn-glycero-3-phosphoethanolamine (n-C16:1) [extracellular space] -> 2-Acyl-sn-glycero-3-phosphoethanolamine (n-C16:1) [cytosol]

5. MNXR94755_e
   2-Acyl-sn-glycero-3-phosphoethanolamine (n-C18:0) [extracellular space] -> 2-Acyl-sn-glycero-3-phosphoethanolamine (n-C18:0) [cytosol]

6. MNXR94764_e
   2-Acyl-sn-glycero-3-phosphoglycerol (n-C12:0) [extracellular space] -> 2-Acyl-sn-glycero-3-phosphoglycerol (n-C12:0) [cytosol]

7. MNXR94765_e
   2-Acyl-sn-glycero-3-phosphoglycerol (n-C14:0) [extracellular space] -> 2-Acyl-sn-glycero-3-phosphoglycerol (n-C14:0) [cytosol]

8. MNXR94766_e
   2-Acyl-sn-glycero-3-phosphoglycerol (n-C14:1) [extracellular space] -> 2-Acyl-sn-glycero-3-phosphoglycerol (n-C14:1) [cytosol]

9. MNXR94768_e
   2-Acyl-sn-glycero-3-phosphoglycerol (n-C16:1) [extracellular space] -> 2-Acyl-sn-glycero-3-phosphoglycerol (n-C16:1) [cytosol]

10. MNXR94769_e
   2-Acyl-sn-glycero-3-phosphoglycerol (n-C18:0) [extracellular space] -> 2-Acyl-sn-glycero-3-phosphoglycerol (n-C18:0) [cytosol]

11. MNXR94770_e
   2-Acyl-sn-glycero-3-phosphoglycerol (n-C18:1) [extracellular space] -> 2-Acyl-sn-glycero-3-phosphoglycerol (n-C18:1) [cytosol]

12. MNXR96066_e
   H+ [extracellular space] + L-Asparagine [extracellular space] <-> H+ [cytosol] + L-Asparagine [cytosol]

13. MNXR96136_e
   ADP [cytosol] + Phosphate [cytosol] + 4 H+ [extracellular space] -> 3 H+ [cytosol] + H2O [cytosol] + ATP [cytosol]
   Genes: Soil535|Soil535.peg.982

14. MNXR96353_e
   H+ [extracellular space] + Butyrate (n-C4:0) [extracellular space] <-> H+ [cytosol] + Butyrate (n-C4:0) [cytosol]
   Genes: Soil535|Soil535.peg.3549

15. MNXR96354_e
   Butyrate (n-C4:0) [extracellular space] + Sodium [extracellular space] -> Butyrate (n-C4:0) [cytosol] + Sodium [cytosol]
   Genes: Soil535|Soil535.peg.3549

16. MNXR96656_e
   H2O [cytosol] + ATP [cytosol] + Cys-Gly [extracellular space] -> H+ [cytosol] + Cys-Gly [cytosol] + ADP [cytosol] + Phosphate [cytosol]
   Genes: (Soil535|Soil535.peg.3156 and Soil535|Soil535.peg.3157 and Soil535|Soil535.peg.4061 and Soil535|Soil535.peg.4064) or (Soil535|Soil535.peg.3156 and Soil535|Soil535.peg.3157 and Soil535|Soil535.peg.4061 and Soil535|Soil535.peg.476)

17. MNXR96796_e
   H+ [cytosol] + 2 Chloride [extracellular space] <-> 2 Chloride [cytosol] + H+ [extracellular space]

18. MNXR96810_e
   CO2 [extracellular space] <-> CO2 [cytosol]
   Genes: none (spontaneous)

19. MNXR96905_e
   H2O [cytosol] + ATP [cytosol] + L-Carnitine [extracellular space] -> H+ [cytosol] + L-Carnitine [cytosol] + ADP [cytosol] + Phosphate [cytosol]
   Genes: Soil535|Soil535.peg.281 or (Soil535|Soil535.peg.3206 and Soil535|Soil535.peg.3207 and Soil535|Soil535.peg.3208 and Soil535|Soil535.peg.3209)

20. MNXR96907_e
   H+ [extracellular space] + L-Carnitine [extracellular space] <-> H+ [cytosol] + L-Carnitine [cytosol]

21. MNXR96902_e
   H2O [cytosol] + ATP [cytosol] + D-Carnitine [extracellular space] -> H+ [cytosol] + D-Carnitine [cytosol] + ADP [cytosol] + Phosphate [cytosol]
   Genes: Soil535|Soil535.peg.2382

22. MNXR96903_e
   H+ [extracellular space] + D-Carnitine [extracellular space] <-> H+ [cytosol] + D-Carnitine [cytosol]

23. MNXR97031_e
   2 H+ [cytosol] + Ubiquinol-8 [cytosol] + 0.5 O2 [cytosol] -> H2O [cytosol] + Ubiquinone-8 [cytosol] + 2 H+ [extracellular space]
   Genes: Soil535|Soil535.peg.3201 and Soil535|Soil535.peg.3202

24. MNXR97044_e
   H+ [extracellular space] + Cytidine [extracellular space] <-> H+ [cytosol] + Cytidine [cytosol]

25. MNXR97045_e
   Sodium [extracellular space] + Cytidine [extracellular space] -> Sodium [cytosol] + Cytidine [cytosol]

26. MNXR97974_e
   Ethanolamine [extracellular space] <-> Ethanolamine [cytosol]

27. MNXR97975_e
   H+ [extracellular space] + Ethanolamine [extracellular space] -> H+ [cytosol] + Ethanolamine [cytosol]
   Genes: Soil535|Soil535.peg.1075

28. MNXR99144_e
   CoA [cytosol] + ATP [cytosol] + H+ [extracellular space] + Dodecanoate (n-C12:0) [extracellular space] -> H+ [cytosol] + Diphosphate [cytosol] + AMP [cytosol] + Dodecanoyl-CoA (n-C12:0CoA) [cytosol]
   Genes: Soil535|Soil535.peg.2104 or Soil535|Soil535.peg.2590

29. MNXR99147_e
   CoA [cytosol] + ATP [cytosol] + H+ [extracellular space] + Tetradecanoate (n-C14:0) [extracellular space] -> H+ [cytosol] + Diphosphate [cytosol] + AMP [cytosol] + Tetradecanoyl-CoA (n-C14:0CoA) [cytosol]
   Genes: Soil535|Soil535.peg.2104 or Soil535|Soil535.peg.2590

30. MNXR99149_e
   CoA [cytosol] + ATP [cytosol] + H+ [extracellular space] + Tetradecenoate (n-C14:1) [extracellular space] -> H+ [cytosol] + Diphosphate [cytosol] + AMP [cytosol] + Tetradecenoyl-CoA (n-C14:1CoA) [cytosol]
   Genes: Soil535|Soil535.peg.2104 or Soil535|Soil535.peg.2590

31. MNXR99155_e
   CoA [cytosol] + ATP [cytosol] + H+ [extracellular space] + Hexadecanoate (n-C16:0) [extracellular space] -> H+ [cytosol] + Diphosphate [cytosol] + AMP [cytosol] + Palmitoyl-CoA (n-C16:0CoA) [cytosol]
   Genes: Soil535|Soil535.peg.2104 or Soil535|Soil535.peg.2590

32. MNXR99158_e
   CoA [cytosol] + ATP [cytosol] + H+ [extracellular space] + Hexadecenoate (n-C16:1) [extracellular space] -> H+ [cytosol] + Diphosphate [cytosol] + AMP [cytosol] + Hexadecenoyl-CoA (n-C16:1CoA) [cytosol]
   Genes: Soil535|Soil535.peg.2104 or Soil535|Soil535.peg.2590

33. MNXR99167_e
   CoA [cytosol] + ATP [cytosol] + H+ [extracellular space] + Octadecanoate (n-C18:0) [extracellular space] -> H+ [cytosol] + Diphosphate [cytosol] + AMP [cytosol] + Stearoyl-CoA (n-C18:0CoA) [cytosol]
   Genes: Soil535|Soil535.peg.2104 or Soil535|Soil535.peg.2590

34. MNXR99173_e
   CoA [cytosol] + ATP [cytosol] + H+ [extracellular space] + Octadecenoate (n-C18:1) [extracellular space] -> H+ [cytosol] + Diphosphate [cytosol] + AMP [cytosol] + Octadecenoyl-CoA (n-C18:1CoA) [cytosol]
   Genes: Soil535|Soil535.peg.2104 or Soil535|Soil535.peg.2590

35. MNXR99525_e
   H2O [cytosol] + ATP [cytosol] + Fe3+ [extracellular space] -> H+ [cytosol] + Fe3+ [cytosol] + ADP [cytosol] + Phosphate [cytosol]
   Genes: Soil535|Soil535.peg.3965

36. MNXR99513_e
   H2O [cytosol] + GTP [cytosol] + Fe3+ [extracellular space] -> H+ [cytosol] + Fe3+ [cytosol] + GDP [cytosol] + Phosphate [cytosol]
   Genes: Soil535|Soil535.peg.1504

37. MNXR99522_e
   Fe3+ [extracellular space] -> Fe3+ [cytosol]
   Genes: Soil535|Soil535.peg.2686 or (Soil535|Soil535.peg.306 and Soil535|Soil535.peg.307)

38. MNXR99883_e
   H2O [cytosol] + ATP [cytosol] + Sn-Glycero-3-phosphoethanolamine [extracellular space] -> H+ [cytosol] + Sn-Glycero-3-phosphoethanolamine [cytosol] + ADP [cytosol] + Phosphate [cytosol]
   Genes: Soil535|Soil535.peg.104 or (Soil535|Soil535.peg.103 and Soil535|Soil535.peg.104) or (Soil535|Soil535.peg.104 and Soil535|Soil535.peg.2886) or (Soil535|Soil535.peg.2373 and Soil535|Soil535.peg.2886) or (Soil535|Soil535.peg.103 and Soil535|Soil535.peg.104 and Soil535|Soil535.peg.2886)

39. MNXR100236_e
   H2O [cytosol] + ATP [cytosol] + D-Glucose [extracellular space] -> H+ [cytosol] + D-Glucose [cytosol] + ADP [cytosol] + Phosphate [cytosol]
   Genes: (Soil535|Soil535.peg.2458 and Soil535|Soil535.peg.2833) or (Soil535|Soil535.peg.3841 and Soil535|Soil535.peg.3842)

40. MNXR100177_e
   Ubiquinone-8 [cytosol] + H2O [extracellular space] + D-Glucose [extracellular space] -> Ubiquinol-8 [cytosol] + H+ [extracellular space] + D-Gluconate [extracellular space]
   Genes: Soil535|Soil535.peg.2875 or Soil535|Soil535.peg.3059

41. MNXR99921_e
   FAD [cytosol] + D-Gluconate [extracellular space] <-> FADH2 [cytosol] + 2-Dehydro-D-gluconate [extracellular space]

42. MNXR94790_e
   H+ [extracellular space] + 2-Dehydro-D-gluconate [extracellular space] -> H+ [cytosol] + 2-Dehydro-D-gluconate [cytosol]

43. export_MNXM582
   2-Dehydro-D-gluconate [cytosol] -> 2-Dehydro-D-gluconate [extracellular space]

44. MNXR100209_e
   H+ [extracellular space] + D-Gluconate [extracellular space] <-> H+ [cytosol] + D-Gluconate [cytosol]

45. export_MNXM341
   D-Gluconate [cytosol] -> D-Gluconate [extracellular space]

46. MNXR100237_e
   Phosphoenolpyruvate [cytosol] + D-Glucose [extracellular space] -> D-Glucose 6-phosphate [cytosol] + Pyruvate [cytosol]
   Genes: Soil535|Soil535.peg.3122 or (Soil535|Soil535.peg.3121 and Soil535|Soil535.peg.3122)

47. MNXR103385_e
   H+ [extracellular space] + Pyruvate [extracellular space] <-> H+ [cytosol] + Pyruvate [cytosol]
   Genes: Soil535|Soil535.peg.3549

48. MNXR104643_c
   Phosphoenolpyruvate [cytosol] + Sucrose [extracellular space] <-> 6 Phosphosucrose [cytosol] + Pyruvate [cytosol]
   Genes: Soil535|Soil535.peg.3122

49. export_MNXM23
   Pyruvate [cytosol] -> Pyruvate [extracellular space]

50. MNXR103387_e
   Pyruvate [extracellular space] + Sodium [extracellular space] -> Pyruvate [cytosol] + Sodium [cytosol]
   Genes: Soil535|Soil535.peg.3549

51. MNXR100314_e
   H2O [cytosol] + ATP [cytosol] + Glycine betaine [extracellular space] -> H+ [cytosol] + Glycine betaine [cytosol] + ADP [cytosol] + Phosphate [cytosol]
   Genes: Soil535|Soil535.peg.281 or (Soil535|Soil535.peg.3206 and Soil535|Soil535.peg.3207 and Soil535|Soil535.peg.3208 and Soil535|Soil535.peg.3209)

52. MNXR100315_e
   H+ [extracellular space] + Glycine betaine [extracellular space] <-> H+ [cytosol] + Glycine betaine [cytosol]

53. MNXR100343_e_2
   Glycerol [extracellular space] -> Glycerol [cytosol]
   Genes: Soil535|Soil535.peg.1385

54. MNXR98641_e
   H2O [extracellular space] <-> H2O [cytosol]
   Genes: Soil535|Soil535.peg.623 or Soil535|Soil535.peg.658 (can also be spontaneous)

55. MNXR100583_e
   H+ [extracellular space] + Hexadecanoate (n-C16:0) [extracellular space] -> H+ [cytosol] + Hexadecanoate (n-C16:0) [cytosol]
   Genes: Soil535|Soil535.peg.123

56. MNXR101054_e
   H2O [cytosol] + ATP [cytosol] + L-Leucine [extracellular space] -> H+ [cytosol] + L-Leucine [cytosol] + ADP [cytosol] + Phosphate [cytosol]
   Genes: (Soil535|Soil535.peg.1319 and Soil535|Soil535.peg.1320 and Soil535|Soil535.peg.2041) or (Soil535|Soil535.peg.1320 and Soil535|Soil535.peg.2041 and Soil535|Soil535.peg.4540) or (Soil535|Soil535.peg.1319 and Soil535|Soil535.peg.1320 and Soil535|Soil535.peg.1321 and Soil535|Soil535.peg.2041)

57. MNXR101055_e
   H+ [extracellular space] + L-Leucine [extracellular space] <-> H+ [cytosol] + L-Leucine [cytosol]

58. MNXR101278_e
   L-Lactate [cytosol] + H+ [extracellular space] -> H+ [cytosol] + L-Lactate [extracellular space]
   Genes: Soil535|Soil535.peg.2824

59. MNXR101802_e
   H2O [cytosol] + Sodium [cytosol] + ATP [cytosol] -> H+ [cytosol] + ADP [cytosol] + Phosphate [cytosol] + Sodium [extracellular space]
   Genes: Soil535|Soil535.peg.4181

60. MNXR101873_e
   4.5 H+ [cytosol] + NADH [cytosol] + Ubiquinone-8 [cytosol] -> Ubiquinol-8 [cytosol] + NAD+ [cytosol] + 3.5 H+ [extracellular space]
   Genes: Soil535|Soil535.peg.2612

61. MNXR101875_e
   3.8 H+ [cytosol] + NADH [cytosol] + 2-Demethylmenaquinone 8 [cytosol] -> 2-Demethylmenaquinol 8 [cytosol] + NAD+ [cytosol] + 2.8 H+ [extracellular space]
   Genes: Soil535|Soil535.peg.2612

62. MNXR101803_e
   Sodium [cytosol] + H+ [extracellular space] -> H+ [cytosol] + Sodium [extracellular space]
   Genes: Soil535|Soil535.peg.3275 or Soil535|Soil535.peg.3701 or Soil535|Soil535.peg.65

63. MNXR101950_e
   Ammonium [extracellular space] <-> Ammonium [cytosol]
   Genes: Soil535|Soil535.peg.1632 (can also be spontaneous)

64. MNXR101991_e
   H2O [cytosol] + ATP [cytosol] + Nitrate [extracellular space] -> H+ [cytosol] + Nitrate [cytosol] + ADP [cytosol] + Phosphate [cytosol]
   Genes: Soil535|Soil535.peg.354

65. MNXR138656_e
   4 H+ [cytosol] + Nitrate [cytosol] + 2 Ferrocytochrome C [cytosol] -> Nitrite [cytosol] + H2O [cytosol] + 2 H+ [extracellular space] + 2 Ferricytochrome c C42H52FeN8O6S2 [cytosol]

66. MNXR101912_e
   Nitrite [cytosol] -> Nitrite [extracellular space]
   Genes: Soil535|Soil535.peg.3638

67. MNXR101984_e
   H+ [extracellular space] + Nitrite [extracellular space] <-> H+ [cytosol] + Nitrite [cytosol]
   Genes: Soil535|Soil535.peg.3638

68. MNXR101995_e
   Nitrite [cytosol] + Nitrate [extracellular space] -> Nitrate [cytosol] + Nitrite [extracellular space]
   Genes: Soil535|Soil535.peg.3638

69. MNXR102059_e
   2 H+ [cytosol] + Menaquinol 7 C46H66O2 [cytosol] + Nitrate [cytosol] -> Nitrite [cytosol] + Menaquinone 7 C46H64O2 [cytosol] + H2O [cytosol] + 2 H+ [extracellular space]
   Genes: Soil535|Soil535.peg.3636 and Soil535|Soil535.peg.3637

70. MNXR101988_c
   2 H+ [cytosol] + Nitrate [cytosol] + Menaquinol 8 [cytosol] <-> Nitrite [cytosol] + H2O [cytosol] + Menaquinone 8 [cytosol] + 2 H+ [extracellular space]
   Genes: Soil535|Soil535.peg.3641 or Soil535|Soil535.peg.3636 or Soil535|Soil535.peg.3637

71. MNXR101874_e
   3 H+ [cytosol] + NADH [cytosol] + Menaquinone 8 [cytosol] -> Menaquinol 8 [cytosol] + NAD+ [cytosol] + 2 H+ [extracellular space]
   Genes: Soil535|Soil535.peg.2612

72. MNXR97032_e
   2 H+ [cytosol] + Menaquinol 8 [cytosol] + 0.5 O2 [cytosol] -> H2O [cytosol] + Menaquinone 8 [cytosol] + 2 H+ [extracellular space]
   Genes: Soil535|Soil535.peg.3201 and Soil535|Soil535.peg.3202

73. MNXR138201_e
   H+ [cytosol] + Menaquinol 8 [cytosol] + 2 Ferricytochrome c C42H52FeN8O6S2 [cytosol] -> Menaquinone 8 [cytosol] + 3 H+ [extracellular space] + 2 Ferrocytochrome C [cytosol]
   Genes: Soil535|Soil535.peg.3712

74. MNXR138190_c
   6 H+ [cytosol] + 0.5 O2 [cytosol] + 2 Ferrocytochrome C [cytosol] <-> H2O [cytosol] + 4 H+ [extracellular space] + 2 Ferricytochrome c C42H52FeN8O6S2 [cytosol]
   Genes: Soil535|Soil535.peg.1382 and Soil535|Soil535.peg.1374 and Soil535|Soil535.peg.1375

75. MNXR96965_e
   2 H+ [cytosol] + Ubiquinol [cytosol] + 2 Ferricytochrome c C42H52FeN8O6S2 [cytosol] -> Ubiquinone [cytosol] + 2 H+ [extracellular space] + 2 Ferrocytochrome c C42H53FeN8O6S2 [cytosol]
   Genes: Soil535|Soil535.peg.1379 and Soil535|Soil535.peg.1380 and Soil535|Soil535.peg.1381

76. MNXR104631_e
   Menaquinone 7 C46H64O2 [cytosol] + FADH2 [cytosol] + 2 H+ [extracellular space] -> 2 H+ [cytosol] + Menaquinol 7 C46H66O2 [cytosol] + FAD [cytosol]

77. MNXR97037_e
   2 H+ [cytosol] + Menaquinol 7 C46H66O2 [cytosol] + 0.5 O2 [cytosol] -> Menaquinone 7 C46H64O2 [cytosol] + H2O [cytosol] + 2 H+ [extracellular space]
   Genes: Soil535|Soil535.peg.4262 and Soil535|Soil535.peg.4264

78. MNXR101986_c
   2 H+ [cytosol] + Ubiquinol-8 [cytosol] + Nitrate [cytosol] -> Nitrite [cytosol] + H2O [cytosol] + Ubiquinone-8 [cytosol] + 2 H+ [extracellular space]
   Genes: Soil535|Soil535.peg.3637

79. MNXR101993_c
   H+ [extracellular space] + Nitrate [extracellular space] <-> H+ [cytosol] + Nitrate [cytosol]
   Genes: Soil535|Soil535.peg.3638 or Soil535|Soil535.peg.541

80. MNXR102090_e
   O2 [extracellular space] <-> O2 [cytosol]
   Genes: none (spontaneous)

81. MNXR102222_e
   H2O [cytosol] + ATP [cytosol] + Ornithine [extracellular space] -> H+ [cytosol] + ADP [cytosol] + Ornithine [cytosol] + Phosphate [cytosol]
   Genes: Soil535|Soil535.peg.1546 or (Soil535|Soil535.peg.147 and Soil535|Soil535.peg.2139)

82. MNXR102223_e
   Ornithine [extracellular space] <-> Ornithine [cytosol]
   Genes: Soil535|Soil535.peg.663

83. MNXR102307_e
   1,2-dihexadecanoyl-sn-glycerol 3-phosphate [cytosol] + H2O [cytosol] + ATP [cytosol] -> H+ [cytosol] + ADP [cytosol] + Phosphate [cytosol] + 1,2-dihexadecanoyl-sn-glycerol 3-phosphate [extracellular space]
   Genes: Soil535|Soil535.peg.2204 or Soil535|Soil535.peg.4421

84. MNXR102441_e
   H2O [cytosol] + Phosphatidylethanolamine (didodecanoyl, n-C12:0) [cytosol] + ATP [cytosol] -> H+ [cytosol] + ADP [cytosol] + Phosphate [cytosol] + Phosphatidylethanolamine (didodecanoyl, n-C12:0) [extracellular space]
   Genes: Soil535|Soil535.peg.2204 or Soil535|Soil535.peg.2648 or Soil535|Soil535.peg.4421

85. MNXR102442_e
   H2O [cytosol] + Phosphatidylethanolamine (ditetradecanoyl, n-C14:0) [cytosol] + ATP [cytosol] -> H+ [cytosol] + ADP [cytosol] + Phosphate [cytosol] + Phosphatidylethanolamine (ditetradecanoyl, n-C14:0) [extracellular space]
   Genes: Soil535|Soil535.peg.2204 or Soil535|Soil535.peg.4421

86. MNXR102443_e
   H2O [cytosol] + ATP [cytosol] + Phosphatidylethanolamine (ditetradec-7-enoyl, n-C14:1) [cytosol] -> H+ [cytosol] + ADP [cytosol] + Phosphate [cytosol] + Phosphatidylethanolamine (ditetradec-7-enoyl, n-C14:1) [extracellular space]
   Genes: Soil535|Soil535.peg.2204 or Soil535|Soil535.peg.4421

87. MNXR102444_e
   H2O [cytosol] + ATP [cytosol] + Phosphatidylethanolamine (dihexadecanoyl, n-C16:0) [cytosol] -> H+ [cytosol] + ADP [cytosol] + Phosphate [cytosol] + Phosphatidylethanolamine (dihexadecanoyl, n-C16:0) [extracellular space]
   Genes: Soil535|Soil535.peg.2204 or Soil535|Soil535.peg.2648 or Soil535|Soil535.peg.4421

88. MNXR102445_e
   H2O [cytosol] + ATP [cytosol] + Phosphatidylethanolamine (dihexadec-9enoyl, n-C16:1) [cytosol] -> H+ [cytosol] + ADP [cytosol] + Phosphate [cytosol] + Phosphatidylethanolamine (dihexadec-9enoyl, n-C16:1) [extracellular space]
   Genes: Soil535|Soil535.peg.2204 or Soil535|Soil535.peg.2648 or Soil535|Soil535.peg.4421

89. MNXR102450_e
   H2O [cytosol] + ATP [cytosol] + Phosphatidylethanolamine (dioctadecanoyl, n-C18:0) [cytosol] -> H+ [cytosol] + ADP [cytosol] + Phosphate [cytosol] + Phosphatidylethanolamine (dioctadecanoyl, n-C18:0) [extracellular space]
   Genes: Soil535|Soil535.peg.2204 or Soil535|Soil535.peg.2648 or Soil535|Soil535.peg.4421

90. MNXR102459_e
   H2O [cytosol] + Phosphatidylethanolamine (dioctadec-11-enoyl, n-C18:1) [cytosol] + ATP [cytosol] -> H+ [cytosol] + ADP [cytosol] + Phosphate [cytosol] + Phosphatidylethanolamine (dioctadec-11-enoyl, n-C18:1) [extracellular space]
   Genes: Soil535|Soil535.peg.2204 or Soil535|Soil535.peg.2648 or Soil535|Soil535.peg.4421

91. MNXR102516_e
   Phosphatidylglycerol (didodecanoyl, n-C12:0) [cytosol] + H2O [cytosol] + ATP [cytosol] -> H+ [cytosol] + ADP [cytosol] + Phosphate [cytosol] + Phosphatidylglycerol (didodecanoyl, n-C12:0) [extracellular space]
   Genes: Soil535|Soil535.peg.2204 or Soil535|Soil535.peg.4421

92. MNXR102517_e
   H2O [cytosol] + ATP [cytosol] + Phosphatidylglycerol (ditetradecanoyl, n-C14:0) [cytosol] -> H+ [cytosol] + ADP [cytosol] + Phosphate [cytosol] + Phosphatidylglycerol (ditetradecanoyl, n-C14:0) [extracellular space]
   Genes: Soil535|Soil535.peg.2204 or Soil535|Soil535.peg.4421

93. MNXR102518_e
   H2O [cytosol] + Phosphatidylglycerol (ditetradec-7-enoyl, n-C14:1) [cytosol] + ATP [cytosol] -> H+ [cytosol] + ADP [cytosol] + Phosphate [cytosol] + Phosphatidylglycerol (ditetradec-7-enoyl, n-C14:1) [extracellular space]
   Genes: Soil535|Soil535.peg.2204 or Soil535|Soil535.peg.4421

94. MNXR102519_e
   H2O [cytosol] + ATP [cytosol] + Phosphatidylglycerol (dihexadecanoyl, n-C16:0) [cytosol] -> H+ [cytosol] + ADP [cytosol] + Phosphate [cytosol] + Phosphatidylglycerol (dihexadecanoyl, n-C16:0) [extracellular space]
   Genes: Soil535|Soil535.peg.2204 or Soil535|Soil535.peg.4421

95. MNXR102520_e
   H2O [cytosol] + ATP [cytosol] + Phosphatidylglycerol (dihexadec-9-enoyl, n-C16:1) [cytosol] -> H+ [cytosol] + ADP [cytosol] + Phosphate [cytosol] + Phosphatidylglycerol (dihexadec-9-enoyl, n-C16:1) [extracellular space]
   Genes: Soil535|Soil535.peg.2204 or Soil535|Soil535.peg.4421

96. MNXR102521_e
   H2O [cytosol] + ATP [cytosol] + Phosphatidylglycerol (dioctadecanoyl, n-C18:0) [cytosol] -> H+ [cytosol] + ADP [cytosol] + Phosphate [cytosol] + Phosphatidylglycerol (dioctadecanoyl, n-C18:0) [extracellular space]
   Genes: Soil535|Soil535.peg.2204 or Soil535|Soil535.peg.4421

97. MNXR102524_e
   Phosphatidylglycerol (dioctadec-11-enoyl, n-C18:1) [cytosol] + H2O [cytosol] + ATP [cytosol] -> H+ [cytosol] + ADP [cytosol] + Phosphate [cytosol] + Phosphatidylglycerol (dioctadec-11-enoyl, n-C18:1) [extracellular space]
   Genes: Soil535|Soil535.peg.2204 or Soil535|Soil535.peg.4421

98. MNXR102553_e
   H2O [cytosol] + ATP [cytosol] + Phosphatidylglycerophosphate (dihexadecanoyl, n-C16:0) [cytosol] -> H+ [cytosol] + ADP [cytosol] + Phosphate [cytosol] + Phosphatidylglycerophosphate (dihexadecanoyl, n-C16:0) [extracellular space]
   Genes: Soil535|Soil535.peg.2204 or Soil535|Soil535.peg.2648 or Soil535|Soil535.peg.4421

99. MNXR102624_e
   H2O [cytosol] + Protoheme [cytosol] + ATP [cytosol] -> H+ [cytosol] + ADP [cytosol] + Phosphate [cytosol] + Protoheme [extracellular space]
   Genes: Soil535|Soil535.peg.1610 or Soil535|Soil535.peg.712

100. MNXR102870_e
   H2O [cytosol] + ATP [cytosol] + Phosphate [extracellular space] -> H+ [cytosol] + ADP [cytosol] + 2 Phosphate [cytosol]
   Genes: Soil535|Soil535.peg.1838 or Soil535|Soil535.peg.1846 or Soil535|Soil535.peg.2863 or (Soil535|Soil535.peg.1838 and Soil535|Soil535.peg.1847 and Soil535|Soil535.peg.2864)

101. MNXR104466_e
   H+ [extracellular space] + Sulfate [extracellular space] -> H+ [cytosol] + Sulfate [cytosol]
   Genes: Soil535|Soil535.peg.1419

102. MNXR138845_e
   Sulfur [extracellular space] <-> Sulfur [cytosol]
   Genes: none (spontaneous)

103. MNXR104655_e
   H2O [cytosol] + ATP [cytosol] + Sulfate [extracellular space] -> H+ [cytosol] + Sulfate [cytosol] + ADP [cytosol] + Phosphate [cytosol]
   Genes: Soil535|Soil535.peg.1871 or Soil535|Soil535.peg.4210 or Soil535|Soil535.peg.76

104. MNXR104805_e
   NADH [cytosol] + NADP+ [cytosol] + 2 H+ [extracellular space] -> 2 H+ [cytosol] + NADPH [cytosol] + NAD+ [cytosol]
   Genes: Soil535|Soil535.peg.132

105. MNXR105155_e
   H2O [cytosol] + ATP [cytosol] + Urea [extracellular space] -> H+ [cytosol] + Urea [cytosol] + ADP [cytosol] + Phosphate [cytosol]
   Genes: Soil535|Soil535.peg.1282 and Soil535|Soil535.peg.1284 and Soil535|Soil535.peg.1285 and Soil535|Soil535.peg.1286 and Soil535|Soil535.peg.2763

106. MNXR105156_e
   Urea [extracellular space] <-> Urea [cytosol]
   Genes: Soil535|Soil535.peg.2015

107. MNXR100753_c
   2 H+ [cytosol] + H2 [cytosol] + Ubiquinone-8 [cytosol] -> Ubiquinol-8 [cytosol] + 2 H+ [extracellular space]
   Genes: Soil535|Soil535.peg.4263 or Soil535|Soil535.peg.3202 or (Soil535|Soil535.peg.4262 and Soil535|Soil535.peg.1418)

108. MNXR136581_c
   H+ [cytosol] + Diphosphate [cytosol] -> H+ [extracellular space] + PPi [extracellular space]
   Genes: Soil535|Soil535.peg.1067

109. MNXR96495_c
   H2O [cytosol] + ATP [cytosol] + Cd2 plus [cytosol] -> H+ [cytosol] + ADP [cytosol] + Phosphate [cytosol] + Cd2 plus [extracellular space]
   Genes: Soil535|Soil535.peg.270 or Soil535|Soil535.peg.59 or Soil535|Soil535.peg.61 or Soil535|Soil535.peg.1878 or Soil535|Soil535.peg.2809

110. MNXR96498_c
   Cd2 plus [cytosol] + H+ [extracellular space] + Potassium [extracellular space] <-> H+ [cytosol] + Potassium [cytosol] + Cd2 plus [extracellular space]
   Genes: Soil535|Soil535.peg.276 or Soil535|Soil535.peg.4070 or Soil535|Soil535.peg.3944

111. MNXR100939_e
   Potassium [cytosol] + H+ [extracellular space] -> H+ [cytosol] + Potassium [extracellular space]
   Genes: Soil535|Soil535.peg.4111 or Soil535|Soil535.peg.654

112. MNXR134967_e
   H+ [extracellular space] + Potassium [extracellular space] + Cadmium [cytosol] -> H+ [cytosol] + Potassium [cytosol] + Cadmium [extracellular space]
   Genes: Soil535|Soil535.peg.4070

113. MNXR135740_e
   Cadmium [extracellular space] -> Cadmium [cytosol]

114. MNXR134966_e
   H2O [cytosol] + ATP [cytosol] + Cadmium [cytosol] -> H+ [cytosol] + ADP [cytosol] + Phosphate [cytosol] + Cadmium [extracellular space]
   Genes: Soil535|Soil535.peg.2809

115. MNXR135739_e
   H+ [extracellular space] + Cadmium [cytosol] -> H+ [cytosol] + Cadmium [extracellular space]
   Genes: Soil535|Soil535.peg.3944

116. MNXR101907_e
   Potassium [cytosol] + Sodium [extracellular space] -> Sodium [cytosol] + Potassium [extracellular space]
   Genes: Soil535|Soil535.peg.2945

117. MNXR96822_e
   Co2+ [cytosol] + H+ [extracellular space] + Potassium [extracellular space] -> H+ [cytosol] + Potassium [cytosol] + Co2+ [extracellular space]
   Genes: Soil535|Soil535.peg.1883 or Soil535|Soil535.peg.675 or (Soil535|Soil535.peg.1883 and Soil535|Soil535.peg.675)

118. MNXR96862_e
   H2O [cytosol] + ATP [cytosol] + Co2+ [extracellular space] -> H+ [cytosol] + ADP [cytosol] + Phosphate [cytosol] + Co2+ [cytosol]
   Genes: Soil535|Soil535.peg.1741 or Soil535|Soil535.peg.1742 or Soil535|Soil535.peg.3852 or (Soil535|Soil535.peg.1741 and Soil535|Soil535.peg.3692)